Arnold2014_WT_Cntl_Loopless_Cyclic_D0 (HAHerrmann/FluxSamplingCol0Fum2): export
Organism: Arabidopsis thaliana
89 reactions.

reaction | equation | compartment | EC | gene rule | PMID
Ex_MACP: Export fatty acid precursor | Malonyl-acyl-carrier-protein → H+, proton + Acyl-carrier protein | chloroplast | - | - | - Closed in the default model.
Boundary reactions, cytosol, leaves the system: O2, oxygen; Cysteine; Glycine; Methionine.
Boundary reactions, cytosol, closed by default: Alanine; Arginine; Asparagine; Aspartate; Glutamine; Glutamate; Histidine; Isoleucine; Leucine; Lysine; Phenylalanine; Proline; Serine; Threonine; Tryptophan; Tyrosine; Valine; Glucose; Fructose; Sucrose; Cellulose, 3 repeat units; Maltose; Trehalose.
Boundary reactions, chloroplast, closed by default: Alanine; Arginine; Asparagine; Aspartate; Cysteine; Glutamine; Glutamate; Glycine; Histidine; Isoleucine; Leucine; Lysine; Methionine; Phenylalanine; Proline; Serine; Threonine; Tryptophan; Tyrosine; Valine; Starch, X+3 glucose units.
Boundary reactions, mitochondrion, closed by default: Alanine; Arginine; Asparagine; Aspartate; Glutamine; Glutamate; Glycine; Histidine; Isoleucine; Leucine; Lysine; Methionine; Phenylalanine; Proline; Serine; Threonine; Tryptophan; Tyrosine; Valine.
Boundary reactions, peroxisome, closed by default: Alanine; Arginine; Asparagine; Cysteine; Glutamine; Glutamate; Glycine; Histidine; Isoleucine; Leucine; Lysine; Methionine; Phenylalanine; Proline; Serine; Threonine; Tryptophan; Tyrosine; Valine.
Boundary reactions, peroxisome, leaves the system: Aspartate.
Boundary reactions, mitochondrion, leaves the system: Cysteine.